EDA (YiannisVasilas/Project): Biosynthesis of steroids
Organism: an organism or community that the file does not name
11 reactions and 28 genes.
The model file names no subsystems; reactions are grouped by the subsystem or pathway that their identifiers have in BiGG, VMH, KEGG or MetaCyc, so a group may be only a fragment of its pathway.

reaction | equation | compartment | EC | gene rule | PMID
DXS: 1-deoxy-D-xylulose-5-phosphate synthase | D-Glyceraldehyde3-phosphate + H + Pyruvate -> CO2 + 1-Deoxy-D-xylulose5-phosphate | cytosol | 2.2.1.7 | 111_238 or 107_42 or 114_29 or 66_32 or 113_80 or 42_5 or 112_124 | -
DXRI: 1-deoxy-D-xylulose 5-phosphate reductoisomerase | 2-C-Methyl-D-erythritol4-phosphate + NADP <-> 1-Deoxy-D-xylulose5-phosphate + H + NADPH | cytosol | 1.1.1.267 | 111_16 or 7_7 | -
CMS: 4-diphosphocytidyl-2C-methyl-D-erythritol synthase | 2-C-Methyl-D-erythritol4-phosphate + CTP + H <-> 4-(Cytidine5'-diphospho)-2-C-methyl-D-erythritol + Diphosphate | cytosol | 2.7.7.60 | 128_77 or 127_32 or 128_78 or 114_54 or 84_25 or 9_40 or 44_30 or 45_31 or 111_221 | -
CMK: 4-diphosphocytidyl-2-C-methyl-D-erythritol kinase | 4-(Cytidine5'-diphospho)-2-C-methyl-D-erythritol + ATP <-> 2-Phospho-4-(cytidine5'-diphospho)-2-C-methyl-D-erythritol + ADP | cytosol | 2.7.1.148 | 114_23 or 129_21 | -
IDS1: 4-hydroxy-3-methylbut-2-enyl diphosphate reductase | 1-Hydroxy-2-methyl-2-butenyl4-diphosphate + H + NADPH -> H2O + Isopentenyldiphosphate + NADP | cytosol | 1.17.1.2 | - | -
FPPSh: farnesyl-diphosphate synthase | Geranyldiphosphate + Isopentenyldiphosphate -> trans,trans-Farnesyldiphosphate + Diphosphate | cytosol | 2.5.1.10 | 44_16 or 114_30 or 66_44 | -
GGPS_1: farnesyl-diphosphate synthase | trans,trans-Farnesyldiphosphate + H + Isopentenyldiphosphate -> Geranylgeranyldiphosphate + Diphosphate | cytosol | 2.5.1.29 | 44_16 or 114_30 or 66_44 | -
GGDR: geranylgeranyl hydrogenase | Geranylgeranyldiphosphate + 3 H + 3 NADPH -> 3 NADP + Phytyldiphosphate | cytosol | 1.3.1.83 | 127_35 or 115_83 or 128_95 | -
GPPSh: farnesyl-diphosphate synthase | Dimethylallyldiphosphate + Isopentenyldiphosphate -> Geranyldiphosphate + Diphosphate | cytosol | 2.5.1.1 | 44_16 or 114_30 or 66_44 | -
IDIh: isopentenyl-diphosphate delta-isomerase | Isopentenyldiphosphate <-> Dimethylallyldiphosphate | cytosol | 5.3.3.2 | 128_133 or 115_84 | -
IDS2: 4-hydroxy-3-methylbut-2-enyl diphosphate reductase | 1-Hydroxy-2-methyl-2-butenyl4-diphosphate + H + NADPH <-> Dimethylallyldiphosphate + H2O + NADP | cytosol | 1.17.1.2 | - | -

Genes: 44_16, 114_30, 66_44, 127_35, 115_83, 128_95, 128_133, 115_84, 111_238, 107_42, 114_29, 66_32, 113_80, 42_5, 112_124, 111_16, 7_7, 128_77, 127_32, 128_78, 114_54, 84_25, 9_40, 44_30, 45_31, 111_221, 114_23, 129_21